NT5051 (franciscozorrilla/melanie_screen_GEMs): Pyruvate metabolism
Organism: an organism or community that the file does not name
11 reactions and 13 genes.
The model file names no subsystems; reactions are grouped by the subsystem or pathway that their identifiers have in BiGG, VMH, KEGG or MetaCyc, so a group may be only a fragment of its pathway.

1. Acetate kinase, EC 2.7.2.15
   Acetate + ATP ⇌ Acetyl phosphate + ADP  (cytosol)
   Genes: NZ_JAHOKL010000002_1_190 or NZ_JAHOKL010000016_1_56

2. Phosphotransacetylase, EC 2.3.1.8
   Acetyl-CoA + Phosphate ⇌ Acetyl phosphate + CoA  (cytosol)
   Genes: NZ_JAHOKL010000002_1_191 or NZ_JAHOKL010000003_1_100

3. Aldose reductase (acetol)
   Acetol + H+ + NADPH → (S)-Propane-1,2-diol + NADP+  (cytosol)

4. Lactate racemase, EC 5.1.2.1
   L-Lactate ⇌ D-Lactate  (cytosol)

5. D-lactate dehydrogenase, EC 1.1.1.28
   D-Lactate + NAD+ ⇌ H+ + NADH + Pyruvate  (cytosol)
   Genes: NZ_JAHOKL010000001_1_95

6. Pyruvate formate lyase, EC 2.3.1.54
   CoA + Pyruvate → Acetyl-CoA + Formate  (cytosol)
   Genes: NZ_JAHOKL010000001_1_142 or NZ_JAHOKL010000001_1_143 or (NZ_JAHOKL010000001_1_142 and NZ_JAHOKL010000001_1_143)

7. Pyruvate flavodoxin oxidoreductase, EC 1.2.7.-, 1.2.7.1
   CoA + H+ + Pyruvate + Flavodoxin (oxidized) - obsolete → Acetyl-CoA + CO2 + Flavodoxin (reduced) - obsolete  (cytosol)
   Genes: NZ_JAHOKL010000008_1_74 or NZ_JAHOKL010000017_1_12 or (NZ_JAHOKL010000003_1_184 and NZ_JAHOKL010000017_1_12)

8. Pyruvate synthase
   CoA + 2 Flavodoxin semi oxidized + Pyruvate → Acetyl-CoA + CO2 + 2 Flavodoxin reduced + H+  (cytosol)
   Genes: NZ_JAHOKL010000008_1_74

9. D-Lactaldehyde NAD+ oxidoreductase (glutathione-formylating)
   Reduced glutathione + D-Lactaldehyde + NAD+ ⇌ H+ + (R)-S-Lactoylglutathione + NADH  (cytosol)

10. Sodium transport out via ABC system, EC 3.6.3.15, 3.6.3.7
   ATP [cytosol] + H2O [cytosol] + Sodium [cytosol] → ADP [cytosol] + H+ [cytosol] + Phosphate [cytosol] + Sodium [extracellular space]
   Genes: NZ_JAHOKL010000001_1_466

11. Oxaloacetate decarboxylase, EC 4.1.1.3
   H+ + Oxaloacetate → CO2 + Pyruvate  (cytosol)
   Genes: NZ_JAHOKL010000001_1_260 or NZ_JAHOKL010000001_1_261

Genes: NZ_JAHOKL010000002_1_190, NZ_JAHOKL010000016_1_56, NZ_JAHOKL010000001_1_95, NZ_JAHOKL010000001_1_466, NZ_JAHOKL010000001_1_260, NZ_JAHOKL010000001_1_261, NZ_JAHOKL010000001_1_142, NZ_JAHOKL010000001_1_143, NZ_JAHOKL010000008_1_74, NZ_JAHOKL010000017_1_12, NZ_JAHOKL010000003_1_184, NZ_JAHOKL010000002_1_191, NZ_JAHOKL010000003_1_100